479437.5 (emmamglass/Bacterial_Pathogens_GENRE_Database): Citrate cycle (TCA cycle)
Organism: Eggerthella lenta DSM 2243
9 reactions and 56 genes.
The model file names no subsystems; reactions are grouped by the subsystem or pathway that their identifiers have in BiGG, VMH, KEGG or MetaCyc, so a group may be only a fragment of its pathway.
The model names genes by KEGG entries, such as ele:Elen_2354. These are probably homologs, not this organism's own genes.

reaction | equation | compartment | EC | gene rule | PMID
Complex_II | Q + Succinate <=> Fumarate + QH2 | cytosol | 1.3.5.1 | ele:Elen_2354 or spl:Spea_0340 or aamb:D1866_05770 or ele:Elen_0208 or shew:CKQ84_21575 or pxv:FXF36_03685 or eyy:EGYY_08100 or ele:Elen_0172 or ele:Elen_0629 or ele:Elen_0253 or eyy:EGYY_08670 or ele:Elen_0086 or tjr:TherJR_0234 or eyy:EGYY_02970 or ele:Elen_2533 or ele:Elen_0988 or ele:Elen_2817 or ele:Elen_3021 or cbac:JI75_04550 or ele:Elen_1395 or ele:Elen_0977 or cbac:JI75_08620 or ele:Elen_2698 or ele:Elen_1388 or ele:Elen_0124 or ele:Elen_2826 or ccu:Ccur_01750 or eyy:EGYY_08830 or aeq:AEQU_0279 or ele:Elen_0486 or amt:Amet_3863 or acel:acsn021_35790 or ele:Elen_0288 or aeq:AEQU_0199 or ddt:AAY81_06735 or ele:Elen_0166 or caba:SBC2_75270 or ele:Elen_2796 or shi:Shel_03140 or gtl:EP073_10910 or ele:Elen_0071 or ele:Elen_0183 or abae:CL176_00560 or ele:Elen_0125 or ele:Elen_2930 or tped:TPE_2237 or eyy:EGYY_24610 or dap:Dacet_2168 or ele:Elen_0437 | -
Fumarate Hydratase | L-Malate <=> H2O + Fumarate | cytosol | 4.2.1.2 | ele:Elen_1143 or ele:Elen_1144 | -
Malate Dehydrogenase (Nad) | L-Malate + NAD <=> NADH + Oxaloacetate + H+ | cytosol | 1.1.1.299, 1.1.1.37 | ele:Elen_1140 | -
Citrate Synthase | Oxaloacetate + H2O + Acetyl-CoA => Citrate + CoA + H+ | cytosol | 2.3.3.1, 2.3.3.16, 2.3.3.3 | ele:Elen_0085 | -
Aconitate Hydratase | Citrate <=> H2O + cis-Aconitate | cytosol | 4.2.1.3, 4.2.1.4 | ele:Elen_2333 | -
Aconitate Hydratase, Cytoplasmic, Putative / Citrate Hydro-Lyase/Aconitase, Putative | cis-Aconitate + H2O <=> Isocitrate | cytosol | 4.2.1.3 | ele:Elen_2333 | -
Isocitrate dehydrogenase (NAD+) | NAD + Isocitrate => NADH + CO2 + 2-Oxoglutarate | cytosol | 1.1.1.286, 1.1.1.41 | ele:Elen_2334 | -
Isocitrate:Nadp+ Oxidoreductase | NADP + Isocitrate <=> NADPH + H+ + Oxalosuccinate | cytosol | 1.1.1.42 | ele:Elen_1459 | -
IDH (ambiguous) | Oxalosuccinate + H+ => CO2 + 2-Oxoglutarate | cytosol | 1.1.1.42, 4.1.1.- | ele:Elen_1459 | -

Genes: ele:Elen_2354, spl:Spea_0340, aamb:D1866_05770, ele:Elen_0208, shew:CKQ84_21575, pxv:FXF36_03685, eyy:EGYY_08100, ele:Elen_0172, ele:Elen_0629, ele:Elen_0253, eyy:EGYY_08670, ele:Elen_0086, tjr:TherJR_0234, eyy:EGYY_02970, ele:Elen_2533, ele:Elen_0988, ele:Elen_2817, ele:Elen_3021, cbac:JI75_04550, ele:Elen_1395, ele:Elen_0977, cbac:JI75_08620, ele:Elen_2698, ele:Elen_1388, ele:Elen_0124, ele:Elen_2826, ccu:Ccur_01750, eyy:EGYY_08830, aeq:AEQU_0279, ele:Elen_0486, amt:Amet_3863, acel:acsn021_35790, ele:Elen_0288, aeq:AEQU_0199, ddt:AAY81_06735, ele:Elen_0166, caba:SBC2_75270, ele:Elen_2796, shi:Shel_03140, gtl:EP073_10910, ele:Elen_0071, ele:Elen_0183, abae:CL176_00560, ele:Elen_0125, ele:Elen_2930, tped:TPE_2237, eyy:EGYY_24610, dap:Dacet_2168, ele:Elen_0437, ele:Elen_0085, ele:Elen_1140, ele:Elen_2333, ele:Elen_2334, ele:Elen_1459, ele:Elen_1143, ele:Elen_1144